A KEGG organism pathway
Organism: Fusobacterium gonidiaformans (Prokaryotes > Bacteria > Fusobacteriota > Fusobacterium)
Derived from the reference map by orthology, which does not show that the pathway is active here.

Reaction sequence 1 (genes listed for only part of it):
(1) IMP => Xanthosine 5'-phosphate. IMP + NAD+ + H2O <=> Xanthosine 5'-phosphate + NADH + H+ (R01130, EC 1.1.1.205). Catalysed by IMP dehydrogenase: C4N16_02320.
(2) Xanthosine 5'-phosphate => GMP. ATP + Xanthosine 5'-phosphate + Ammonia <=> AMP + Diphosphate + GMP (R01230, EC 6.3.5.2). Catalysed by GMP synthase (glutamine-hydrolysing): C4N16_05335. Alternatively: ATP + Xanthosine 5'-phosphate + L-Glutamine + H2O <=> AMP + Diphosphate + GMP + L-Glutamate (R01231, EC 6.3.5.2). Catalysed by GMP synthase (glutamine-hydrolysing): C4N16_05335.
(3) GMP <=> GDP. ATP + GMP <=> ADP + GDP (R00332, EC 2.7.4.8). Catalysed by guanylate kinase: C4N16_00910.
(4) GDP <=> GTP. Reaction R00330. No gene is listed for this step.

Reaction sequence 2 (genes listed for only part of it):
(1) ADP => dADP. dADP + Thioredoxin disulfide + H2O <=> Thioredoxin + ADP (R02017, EC 1.17.4.1). Catalysed by ribonucleoside-diphosphate reductase alpha chain: C4N16_02860; ribonucleoside-diphosphate reductase beta chain: C4N16_02865.
(2) dADP <=> dATP. Reaction R01137. No gene is listed for this step.
(3) New starting compound: GDP => dGDP. dGDP + Thioredoxin disulfide + H2O <=> GDP + Thioredoxin (R02019, EC 1.17.4.1). Catalysed by ribonucleoside-diphosphate reductase alpha chain: C4N16_02860; ribonucleoside-diphosphate reductase beta chain: C4N16_02865.
(4) dGDP <=> dGTP. Reaction R01857. No gene is listed for this step.
(5) New starting compound: CDP => dCDP. dCDP + Thioredoxin disulfide + H2O <=> Thioredoxin + CDP (R02024, EC 1.17.4.1). Catalysed by ribonucleoside-diphosphate reductase alpha chain: C4N16_02860; ribonucleoside-diphosphate reductase beta chain: C4N16_02865.
(6) dCDP <=> dCTP. Reaction R02326. No gene is listed for this step.
(7) New starting compound: UDP <=> dUDP. dUDP + Thioredoxin disulfide + H2O <=> Thioredoxin + UDP (R02018, EC 1.17.4.1). Catalysed by ribonucleoside-diphosphate reductase alpha chain: C4N16_02860; ribonucleoside-diphosphate reductase beta chain: C4N16_02865.
(8) dUDP <=> dUTP. Reaction R02331. No gene is listed for this step.

Reaction sequence 3 (genes listed for only part of it):
(1) UDP <=> dUDP. Reaction R02018 (C4N16_02860, C4N16_02865), as in step 7 of reaction sequence 2.
(2) dUDP <=> dUTP. Reaction R02331. No gene is listed for this step.
(3) dUTP => dUMP. dUTP + H2O <=> dUMP + Diphosphate (R02100, EC 3.6.1.23). Catalysed by dUTP diphosphatase: C4N16_00680.
(4) dUMP => dTMP. dUMP + 5,10-Methylenetetrahydrofolate <=> Dihydrofolate + dTMP (R02101, EC 2.1.1.45). Catalysed by thymidylate synthase: thyA (C4N16_04955).
(5) dTMP => dTDP. ATP + dTMP <=> ADP + dTDP (R02094, EC 2.7.4.9). Catalysed by dTMP kinase: C4N16_02450.
(6) dTDP <=> dTTP. Reaction R02093. No gene is listed for this step.

Reaction sequence 4 (genes listed for only part of it):
(1) IMP => N6-(1,2-Dicarboxyethyl)-AMP. GTP + IMP + L-Aspartate <=> GDP + Orthophosphate + N6-(1,2-Dicarboxyethyl)-AMP (R01135, EC 6.3.4.4). Catalysed by adenylosuccinate synthase: C4N16_05510.
(2) N6-(1,2-Dicarboxyethyl)-AMP => AMP. N6-(1,2-Dicarboxyethyl)-AMP <=> Fumarate + AMP (R01083, EC 4.3.2.2). Catalysed by adenylosuccinate lyase: C4N16_00545.
(3) AMP <=> ADP. ATP + AMP <=> 2 ADP (R00127, EC 2.7.4.3). Catalysed by adenylate kinase: C4N16_02240.
(4) ADP <=> ATP. Reaction R00331. No gene is listed for this step.

Further reactions:
* Adenosine => Inosine. Adenosine + H2O <=> Inosine + Ammonia (R01560, EC 3.5.4.4). Catalysed by purine-nucleoside/S-methyl-5'-thioadenosine phosphorylase / adenosine deaminase: pgeF (C4N16_01325).
* Inosine <=> Hypoxanthine. Inosine + Orthophosphate <=> Hypoxanthine + alpha-D-Ribose 1-phosphate (R01863, EC 2.4.2.1). Catalysed by purine-nucleoside phosphorylase: deoD (C4N16_02825); purine-nucleoside/S-methyl-5'-thioadenosine phosphorylase / adenosine deaminase: pgeF.
* UMP <=> UDP. ATP + UMP <=> ADP + UDP (R00158, EC 2.7.4.22). Catalysed by uridylate kinase: C4N16_02420.
* Guanosine <=> Guanine. Guanosine + Orthophosphate <=> Guanine + alpha-D-Ribose 1-phosphate (R02147, EC 2.4.2.1). Catalysed by purine-nucleoside phosphorylase: deoD; purine-nucleoside/S-methyl-5'-thioadenosine phosphorylase / adenosine deaminase: pgeF.
* Adenine <=> AMP. AMP + Diphosphate <=> Adenine + 5-Phospho-alpha-D-ribose 1-diphosphate (R00190, EC 2.4.2.7). Catalysed by adenine phosphoribosyltransferase: C4N16_08255.
* Hypoxanthine => IMP. IMP + Diphosphate <=> Hypoxanthine + 5-Phospho-alpha-D-ribose 1-diphosphate (R01132, EC 2.4.2.8). Catalysed by hypoxanthine phosphoribosyltransferase: hpt (C4N16_03375).
* Deoxyguanosine <=> Guanine. Deoxyguanosine + Orthophosphate <=> Guanine + 2-Deoxy-D-ribose 1-phosphate (R01969, EC 2.4.2.1). Catalysed by purine-nucleoside phosphorylase: deoD.
* Guanine => GMP. GMP + Diphosphate <=> Guanine + 5-Phospho-alpha-D-ribose 1-diphosphate (R01229, EC 2.4.2.22, 2.4.2.8). Catalysed by hypoxanthine phosphoribosyltransferase: hpt; xanthine phosphoribosyltransferase: C4N16_06980.
* dGMP <=> dGDP. ATP + dGMP <=> ADP + dGDP (R02090, EC 2.7.4.8). Catalysed by guanylate kinase: C4N16_00910.
* Uracil => UMP. UMP + Diphosphate <=> Uracil + 5-Phospho-alpha-D-ribose 1-diphosphate (R00966, EC 2.4.2.9). Catalysed by uracil phosphoribosyltransferase: C4N16_03270.
* Uridine => UMP. ATP + Uridine <=> ADP + UMP (R00964, EC 2.7.1.48). Catalysed by uridine kinase: C4N16_06545.
* Uridine => UMP. GTP + Uridine <=> GDP + UMP (R00968, EC 2.7.1.48). Catalysed by uridine kinase: C4N16_06545.
* Uridine <=> Uracil. Uridine + Orthophosphate <=> Uracil + alpha-D-Ribose 1-phosphate (R01876, EC 2.4.2.2). Catalysed by pyrimidine-nucleoside phosphorylase: deoA (C4N16_00140).
* Cytidine => CMP. ATP + Cytidine <=> ADP + CMP (R00513, EC 2.7.1.48). Catalysed by uridine kinase: C4N16_06545.
* CMP <=> CDP. ATP + CMP <=> ADP + CDP (R00512, EC 2.7.4.25). Catalysed by CMP/dCMP kinase: C4N16_05495.
* Cytidine => CMP. GTP + Cytidine <=> GDP + CMP (R00517, EC 2.7.1.48). Catalysed by uridine kinase: C4N16_06545.
* Cytidine => Uridine. Cytidine + H2O <=> Uridine + Ammonia (R01878, EC 3.5.4.5). Catalysed by cytidine deaminase: C4N16_03285.
* Cytidine <=> Cytosine. Cytidine + Orthophosphate <=> Cytosine + alpha-D-Ribose 1-phosphate (R02296, EC 2.4.2.2). Catalysed by pyrimidine-nucleoside phosphorylase: deoA.
* dCMP => dUMP. dCMP + H2O <=> dUMP + Ammonia (R01663, EC 3.5.4.12). Catalysed by dCMP deaminase: C4N16_02080.
* dUMP => dUDP. ATP + dUMP <=> ADP + dUDP (R02098, EC 2.7.4.9). Catalysed by dTMP kinase: C4N16_02450.
* dCMP <=> dCDP. ATP + dCMP <=> ADP + dCDP (R01665, EC 2.7.4.25). Catalysed by CMP/dCMP kinase: C4N16_05495.
* Deoxycytidine => Deoxyuridine. Deoxycytidine + H2O <=> Deoxyuridine + Ammonia (R02485, EC 3.5.4.5). Catalysed by cytidine deaminase: C4N16_03285.
* Thymidine <=> Thymine. Thymidine + Orthophosphate <=> Thymine + 2-Deoxy-D-ribose 1-phosphate (R01570, EC 2.4.2.2). Catalysed by pyrimidine-nucleoside phosphorylase: deoA.
* dTTP => dTMP. dTTP + H2O <=> dTMP + Diphosphate (R11323, EC 3.6.1.-). Catalysed by nucleoside triphosphate pyrophosphatase: C4N16_00230.
* Adenosine <=> Adenine. Adenosine + Orthophosphate <=> Adenine + alpha-D-Ribose 1-phosphate (R01561, EC 2.4.2.1). Catalysed by purine-nucleoside phosphorylase: deoD; purine-nucleoside/S-methyl-5'-thioadenosine phosphorylase / adenosine deaminase: pgeF.
* Xanthine => Xanthosine 5'-phosphate. Xanthosine 5'-phosphate + Diphosphate <=> Xanthine + 5-Phospho-alpha-D-ribose 1-diphosphate (R02142, EC 2.4.2.22, 2.4.2.8). Catalysed by hypoxanthine phosphoribosyltransferase: hpt; xanthine phosphoribosyltransferase: C4N16_06980.
* Xanthosine <=> Xanthine. Xanthosine + Orthophosphate <=> Xanthine + alpha-D-Ribose 1-phosphate (R02297, EC 2.4.2.1). Catalysed by purine-nucleoside phosphorylase: deoD.
* ATP => dATP. ATP + Formate <=> dATP + CO2 + H2O (R11634, EC 1.1.98.6). Catalysed by ribonucleoside-triphosphate reductase (formate): C4N16_07875.
* GTP => dGTP. GTP + Formate <=> dGTP + CO2 + H2O (R11633, EC 1.1.98.6). Catalysed by ribonucleoside-triphosphate reductase (formate): C4N16_07875.
* UTP => UMP. UTP + H2O <=> UMP + Diphosphate (R00662, EC 3.6.1.-). Catalysed by nucleoside triphosphate pyrophosphatase: C4N16_00230.
* UTP => dUTP. UTP + Formate <=> dUTP + CO2 + H2O (R11635, EC 1.1.98.6). Catalysed by ribonucleoside-triphosphate reductase (formate): C4N16_07875.
* CTP => CMP. CTP + H2O <=> CMP + Diphosphate (R00515, EC 3.6.1.-). Catalysed by nucleoside triphosphate pyrophosphatase: C4N16_00230.
* CTP => dCTP. CTP + Formate <=> dCTP + CO2 + H2O (R11636, EC 1.1.98.6). Catalysed by ribonucleoside-triphosphate reductase (formate): C4N16_07875.
* XTP => Xanthosine 5'-phosphate. XTP + H2O <=> Xanthosine 5'-phosphate + Diphosphate (R02720, EC 3.6.1.66). Catalysed by XTP/dITP diphosphohydrolase: C4N16_06610.
* dITP => 2'-Deoxyinosine 5'-phosphate. dITP + H2O <=> 2'-Deoxyinosine 5'-phosphate + Diphosphate (R03531, EC 3.6.1.66). Catalysed by XTP/dITP diphosphohydrolase: C4N16_06610.
* Deoxyinosine <=> Hypoxanthine. Deoxyinosine + Orthophosphate <=> Hypoxanthine + 2-Deoxy-D-ribose 1-phosphate (R02748, EC 2.4.2.1). Catalysed by purine-nucleoside phosphorylase: deoD.
* dAMP <=> dADP. ATP + dAMP <=> ADP + dADP (R01547, EC 2.7.4.3). Catalysed by adenylate kinase: C4N16_02240.
* Deoxyadenosine <=> Adenine. Deoxyadenosine + Orthophosphate <=> Adenine + 2-Deoxy-D-ribose 1-phosphate (R02557, EC 2.4.2.1). Catalysed by purine-nucleoside phosphorylase: deoD.

Name of this pathway: Nucleotide metabolism - Fusobacterium gonidiaformans
KEGG pathway fgo01232
Class: Pathway map
